Amino sugar and nucleotide sugar metabolism in Companilactobacillus heilongjiangensis
Subsystem of KBase model GCF_000831645.3, a genome-scale metabolic model of Companilactobacillus heilongjiangensis. It holds 12 reactions and 15 genes.
The model file names no subsystems; reactions are grouped by the subsystem or pathway that their identifiers have in BiGG, VMH, KEGG or MetaCyc, so a group may be only a fragment of its pathway.

1. N-Acetyl-D-glucosamine-6-phosphate amidohydrolase, EC 3.5.1.25
   H2O + N-Acetyl-D-glucosamine 6-phosphate <-> Acetate + D-Glucosamine phosphate  (cytosol)
   Genes: JP39_RS00890 and JP39_RS00900

2. D-glucosamine-6-phosphate aminohydrolase (ketol isomerizing), EC 3.5.99.6
   H2O + D-Glucosamine phosphate -> NH3 + D-fructose-6-phosphate  (cytosol)
   Genes: JP39_RS11880

3. D-Glucosamine 1-phosphate 1,6-phosphomutase, EC 5.4.2.10
   D-Glucosamine1-phosphate <-> D-Glucosamine phosphate  (cytosol)
   Genes: JP39_RS03140 and JP39_RS08005

4. N-Acetyl-D-glucosamine 6-phosphate 2-epimerase, EC 5.1.3.9
   N-Acetyl-D-glucosamine 6-phosphate <-> N-Acetylmannosamine 6-phosphate  (cytosol)
   Genes: JP39_RS03760

5. ATP:N-acyl-D-mannosamine 6-phosphotransferase, EC 2.7.1.60
   ATP + N-Acetyl-D-mannosamine <-> ADP + H+ + N-Acetylmannosamine 6-phosphate  (cytosol)
   Genes: JP39_RS03710 and JP39_RS03415 and JP39_RS10380

6. UDP-N-acetylmuramate:NADP+ oxidoreductase, EC 1.1.1.158, 1.3.1.98
   NADP + UDP-MurNAc <-> NADPH + H+ + UDP-N-acetylglucosamine enolpyruvate  (cytosol)
   Genes: JP39_RS03120

7. Phosphoenolpyruvate:UDP-N-acetyl-D-glucosamine 1-carboxyvinyl-transferase, EC 2.5.1.7
   UDP-N-acetylglucosamine + Phosphoenolpyruvate <-> Phosphate + UDP-N-acetylglucosamine enolpyruvate  (cytosol)
   Genes: JP39_RS01670 and JP39_RS04475

8. Acetyl-CoA:D-glucosamine-1-phosphate N-acetyltransferase, EC 2.3.1.157
   Acetyl-CoA + D-Glucosamine1-phosphate -> CoA + H+ + N-Acetyl-D-glucosamine1-phosphate  (cytosol)
   Genes: JP39_RS01620

9. UTP:N-acetyl-alpha-D-glucosamine-1-phosphate uridylyltransferase, EC 2.7.7.23
   UTP + N-Acetyl-D-glucosamine1-phosphate <-> PPi + UDP-N-acetylglucosamine  (cytosol)
   Genes: JP39_RS01620

10. UDP-N-acetyl-D-glucosamine 2-epimerase, EC 3.2.1.183, 5.1.3.14
   H2O + UDP-N-acetylglucosamine <-> UDP + N-Acetyl-D-mannosamine  (cytosol)
   Genes: JP39_RS08795

11. UDP-N-acetyl-D-glucosamine 4-epimerase, EC 5.1.3.2, 5.1.3.7
   UDP-N-acetylglucosamine <-> UDP-N-acetyl-D-galactosamine  (cytosol)
   Genes: JP39_RS06520

12. UDP-N-acetyl-D-glucosamine 2-epimerase, EC 5.1.3.14
   UDP-N-acetylglucosamine <-> UDP-N-acetyl-D-mannosamine  (cytosol)
   Genes: JP39_RS08795

Genes: JP39_RS08795, JP39_RS06520, JP39_RS00890, JP39_RS00900, JP39_RS03710, JP39_RS03415, JP39_RS10380, JP39_RS11880, JP39_RS03760, JP39_RS03120, JP39_RS01670, JP39_RS04475, JP39_RS01620, JP39_RS03140, JP39_RS08005